One subsystem of Recon 2.2 (macsbio/efmviz), a genome-scale metabolic model of an organism or community that the file does not name: 20 reactions and 24 genes.

- L-cysteinylglycine -> L-cysteine + glycine in the cytoplasm. alanyl aminopeptidase (cys-gly) (EC 3.4.11.1), encoded by HGNC:500. NOTES: SAB. activity measured in cytosol rat liver; IT IS leucine aminopeptidase (EC3.4.11.1) NOT alanyl aminopeptidase EC3.4.11.2 which shows > 80% of the activity; sequence homology rat-human not yet verified; annotation 'extracellular' under B column ERROR
- L-cysteine + L-glutamate(1-) -> L-gamma-glutamyl-L-cysteinate(1-) in the cytoplasm. Gamma-glutamylcysteine synthetase (EC 6.3.2.2), encoded by HGNC:4311 and HGNC:4312.
- L-gamma-glutamyl-L-cysteinate(1-) + glycine -> glutathionate(1-) in the cytoplasm. glutathione synthetase (EC 6.3.2.3), encoded by HGNC:4624.
- 2 glutathionate(1-) -> glutathione disulfide(2-) in the cytoplasm. glutathione peroxidase (EC 1.11.1.9), encoded by HGNC:4553 or HGNC:4554 or HGNC:4556 or HGNC:9352 or HGNC:9353.
- glutathione disulfide(2-) -> 2 glutathionate(1-) in the cytoplasm. glutathione:NAD+ oxidoreductase Glutamate metabolism EC:1.8.1.7, encoded by HGNC:4623. NOTES: IT - fixed proton
- 2 glutathionate(1-) -> glutathione disulfide(2-) in the cytoplasm. glutathione:NAD+ oxidoreductase Glutamate metabolism EC:1.8.1.7, encoded by HGNC:4623. NOTES: IT - fixed proton
- glutathionate(1-) -> L-cysteinylglycine + L-glutamate(1-) in the cytoplasm. gamma-glutamyltranspeptidase Glutathione metabolism EC:3.4.11.4, encoded by HGNC:4250 or HGNC:4251 or HGNC:4260 or HGNC:26891 or HGNC:4259 or HGNC:16437 or HGNC:18596 or HGNC:33426.
- L-cysteinylglycine + L-glutamate(1-) -> glutathionate(1-) in the cytoplasm. gamma-glutamyltranspeptidase Glutathione metabolism EC:3.4.11.4, encoded by HGNC:4250 or HGNC:4251 or HGNC:4260 or HGNC:26891 or HGNC:4259 or HGNC:16437 or HGNC:18596 or HGNC:33426.
- glutathionate(1-) [cytoplasm] -> glutathionate(1-) [mitochondrion]. Glutathione transport into mitochondria, no gene assigned. NOTES: TV (8-15-2003) Meister, A, Mitochondrial changes associated with glutathione deficiency, Biochimica et Biophysica Acta 1271 (1995) 35-42. The article reports that this is an active transport but doesn't not specify if it uses atp.
- 2 glutathionate(1-) -> glutathione disulfide(2-) in the mitochondrion. glutathione peroxidase, mitochondria (EC 1.11.1.9), encoded by HGNC:4553 or HGNC:4556 or HGNC:9354. NOTES: TV (8-15-2003)
- glutathione disulfide(2-) -> 2 glutathionate(1-) in the mitochondrion. glutathione:NAD+ oxidoreductase Glutamate metabolism EC:1.8.1.7, encoded by HGNC:4623.
- 2 glutathionate(1-) -> glutathione disulfide(2-) in the mitochondrion. glutathione:NAD+ oxidoreductase Glutamate metabolism EC:1.8.1.7, encoded by HGNC:4623.
- L-alanine [cytoplasm] + glutathionate(1-) [cytoplasm] -> L-cysteinylglycine [extracellular space] + L-gamma-glutamyl-L-alanine [extracellular space]. g-glutamyltransferase (e) (EC 2.3.2.2), encoded by HGNC:4250. PMID 15469854. NOTES: NCD SAB e see Disussion section of PMID 15469854
- L-cysteinylglycine -> L-cysteine + glycine in the extracellular space. alanyl aminopeptidase (cys-gly) (e) (EC 3.4.11.2), encoded by HGNC:500. NOTES: SAB. rat lumen renal proximal tubule preparation cysteinylglycine metabolism measured due to aminopeptidase M (=N); the annotation in BiGG of strong biochemical evidence in a textbook could not be found in the Google Books version search of this book; intensively sought for human metabolism; human metabolism is likely though not proven directly
- L-cysteinylglycine + L-glutamate(1-) -> glutathionate(1-) in the extracellular space. gamma-glutamyltranspeptidase Glutathione metabolism EC:3.4.11.4, encoded by HGNC:4250 or HGNC:4251 or HGNC:4260 or HGNC:26891 or HGNC:4259 or HGNC:16437 or HGNC:18596 or HGNC:33426.
- 2 glutathionate(1-) -> glutathione disulfide(2-) in the extracellular space. glutathione peroxidase (e) (EC 1.11.1.9), encoded by HGNC:4553 or HGNC:4554 or HGNC:4555 or HGNC:4558 or HGNC:4559.
- glutathionate(1-) -> L-cysteinylglycine + L-glutamate(1-) in the extracellular space. gamma-glutamyltranspeptidase Glutathione metabolism EC:3.4.11.4, encoded by HGNC:4250 or HGNC:4251 or HGNC:4260 or HGNC:26891 or HGNC:4259 or HGNC:16437 or HGNC:18596 or HGNC:33426.
- L-gamma-glutamyl-L-alanine [extracellular space] -> 5-oxoprolinate [cytoplasm] + L-alanine [cytoplasm]. gamma-glutamylcyclotransferase (EC 2.3.2.4), encoded by HGNC:21705.
- 5-oxoprolinate -> L-glutamate(1-) in the cytoplasm. 5-Oxoproline amidohydrolase (ATP-hydrolysing) (ir) (EC 3.5.2.9), encoded by HGNC:8149. NOTES: AF Added from KEGG
- L-gamma-glutamyl-L-cysteinate(1-) -> 5-oxoprolinate + L-cysteine in the cytoplasm. (5-L-Glutamyl)-L-amino-acid 5-glutamyltransferase (cyclizing) Glutathione metabolism EC:2.3.2.4, encoded by HGNC:21705.

Subsystem: Glutathione metabolism